One subsystem of Path2Models BMID000000142434, a genome-scale metabolic model of Propionibacterium acnes HL096PA1: 1 reaction and 1 gene.
The model assigns no subsystems; reactions are grouped by the KEGG pathway of their KEGG reaction, so a group may be only a fragment of its pathway. Arrows are two-way because the pipeline did not curate directions.

1. 3-hydroxy-5-methylhex-4-enoyl-CoA hydro-lyase, EC 4.2.1.-, 4.2.1.17
   H2O + (2E)-5-methylhexa-2,4-dienoyl-CoA ⇌ 3-hydroxy-5-methylhex-4-enoyl-CoA  (intracellular)
   Genes: PAGK_1814

Subsystem: Geraniol degradation